A KEGG organism pathway
Organism: Enterococcus faecalis DENG1 (Prokaryotes > Bacteria > Bacilli > Enterococcus)
Derived from the reference map by orthology, which does not show that the pathway is active here.

Reaction sequence 1
1. Pyruvate + Thiamin diphosphate => 2-(alpha-Hydroxyethyl)thiamine diphosphate. Pyruvate + Thiamin diphosphate <=> 2-(alpha-Hydroxyethyl)thiamine diphosphate + CO2 (R00014, EC 1.2.4.1). Catalysed by pyruvate dehydrogenase E1 component subunit alpha: pdha (DENG_01513); pyruvate dehydrogenase E1 component subunit beta: pdhb (DENG_01514).
2. 2-(alpha-Hydroxyethyl)thiamine diphosphate + Enzyme N6-(lipoyl)lysine <=> [Dihydrolipoyllysine-residue acetyltransferase] S-acetyldihydrolipoyllysine + Thiamin diphosphate (R03270, EC 1.2.4.1). Catalysed by pyruvate dehydrogenase E1 component subunit alpha: pdha; pyruvate dehydrogenase E1 component subunit beta: pdhb.
3. [Dihydrolipoyllysine-residue acetyltransferase] S-acetyldihydrolipoyllysine => Acetyl-CoA + Enzyme N6-(dihydrolipoyl)lysine. Acetyl-CoA + Enzyme N6-(dihydrolipoyl)lysine <=> CoA + [Dihydrolipoyllysine-residue acetyltransferase] S-acetyldihydrolipoyllysine (R02569, EC 2.3.1.12). Catalysed by pyruvate dehydrogenase E2 component (dihydrolipoyllysine-residue acetyltransferase): dlat (DENG_01515).
* Alternative to steps 1-3: Pyruvate => Acetyl-CoA. Pyruvate + CoA + NAD+ <=> Acetyl-CoA + CO2 + NADH + H+ (R00209, EC 1.2.1.104). Catalysed by pyruvate dehydrogenase E1 component subunit alpha: pdha; pyruvate dehydrogenase E1 component subunit beta: pdhb; dihydrolipoyl dehydrogenase: dld (DENG_01516), dld (DENG_01834); pyruvate dehydrogenase E2 component (dihydrolipoyllysine-residue acetyltransferase): dlat. Alternatively: 2 Reduced ferredoxin + Acetyl-CoA + CO2 + 2 H+ <=> 2 Oxidized ferredoxin + Pyruvate + CoA (R01196, EC 1.2.7.1). Catalysed by pyruvate-ferredoxin/flavodoxin oxidoreductase: nifJ (DENG_02199), nifJ (DENG_02495). Alternatively: Pyruvate + CoA + Oxidized flavodoxin <=> Acetyl-CoA + CO2 + Reduced flavodoxin (R10866, EC 1.2.8.1). Catalysed by pyruvate-ferredoxin/flavodoxin oxidoreductase: nifJ.
4. Enzyme N6-(dihydrolipoyl)lysine <=> Enzyme N6-(lipoyl)lysine. Enzyme N6-(dihydrolipoyl)lysine + NAD+ <=> Enzyme N6-(lipoyl)lysine + NADH + H+ (R07618, EC 1.8.1.4). Catalysed by dihydrolipoyl dehydrogenase: dld.

Further reactions
* Dihydrolipoylprotein => Enzyme N6-(dihydrolipoyl)lysine. Dihydrolipoylprotein + Lipoyl-carrier protein E2 <=> Glycine cleavage system H + Enzyme N6-(dihydrolipoyl)lysine (R12432, EC 2.3.1.204). Catalysed by lipoyl-[GcvH]:protein N-lipoyltransferase: DENG_01282.
* Dihydrolipoylprotein <=> Lipoylprotein. Dihydrolipoylprotein + NAD+ <=> Lipoylprotein + NADH + H+ (R03815, EC 1.8.1.4). Catalysed by dihydrolipoyl dehydrogenase: dld.
* Links Enzyme N6-(dihydrolipoyl)lysine + 2-Methylpropanoyl-CoA and [Dihydrolipoyllysine-residue (2-methylpropanoyl)transferase] S-(2-methylpropanoyl)dihydrolipoyllysine. 2-Methylpropanoyl-CoA + Enzyme N6-(dihydrolipoyl)lysine <=> CoA + [Dihydrolipoyllysine-residue (2-methylpropanoyl)transferase] S-(2-methylpropanoyl)dihydrolipoyllysine (R02662, EC 2.3.1.168). Catalysed by 2-oxoisovalerate dehydrogenase E2 component (dihydrolipoyl transacylase): bkdB (DENG_01830).
* Links Enzyme N6-(dihydrolipoyl)lysine + (S)-2-Methylbutanoyl-CoA and [Dihydrolipoyllysine-residue (2-methylpropanoyl)transferase] S-(2-methylbutanoyl)dihydrolipoyllysine. (S)-2-Methylbutanoyl-CoA + Enzyme N6-(dihydrolipoyl)lysine <=> CoA + [Dihydrolipoyllysine-residue (2-methylpropanoyl)transferase] S-(2-methylbutanoyl)dihydrolipoyllysine (R03174, EC 2.3.1.168). Catalysed by 2-oxoisovalerate dehydrogenase E2 component (dihydrolipoyl transacylase): bkdB.
* Links Enzyme N6-(dihydrolipoyl)lysine + 3-Methylbutanoyl-CoA and [Dihydrolipoyllysine-residue (2-methylpropanoyl)transferase] S-(3-methylbutanoyl)dihydrolipoyllysine. 3-Methylbutanoyl-CoA + Enzyme N6-(dihydrolipoyl)lysine <=> CoA + [Dihydrolipoyllysine-residue (2-methylpropanoyl)transferase] S-(3-methylbutanoyl)dihydrolipoyllysine (R04097, EC 2.3.1.168). Catalysed by 2-oxoisovalerate dehydrogenase E2 component (dihydrolipoyl transacylase): bkdB.
* Links Thiamin diphosphate + 3-Methyl-2-oxobutanoic acid and 2-Methyl-1-hydroxypropyl-ThPP. 3-Methyl-2-oxobutanoic acid + Thiamin diphosphate <=> 2-Methyl-1-hydroxypropyl-ThPP + CO2 (R07599, EC 1.2.4.4). Catalysed by 2-oxoisovalerate dehydrogenase E1 component subunit alpha: bkdA1 (DENG_01832); 2-oxoisovalerate dehydrogenase E1 component subunit beta: bkdA2 (DENG_01831).
* Links 2-Methyl-1-hydroxypropyl-ThPP + Enzyme N6-(lipoyl)lysine and Thiamin diphosphate + [Dihydrolipoyllysine-residue (2-methylpropanoyl)transferase] S-(2-methylpropanoyl)dihydrolipoyllysine. 2-Methyl-1-hydroxypropyl-ThPP + Enzyme N6-(lipoyl)lysine <=> [Dihydrolipoyllysine-residue (2-methylpropanoyl)transferase] S-(2-methylpropanoyl)dihydrolipoyllysine + Thiamin diphosphate (R07600, EC 1.2.4.4). Catalysed by 2-oxoisovalerate dehydrogenase E1 component subunit alpha: bkdA1; 2-oxoisovalerate dehydrogenase E1 component subunit beta: bkdA2.
* Links Thiamin diphosphate + 4-Methyl-2-oxopentanoate and 3-Methyl-1-hydroxybutyl-ThPP. 4-Methyl-2-oxopentanoate + Thiamin diphosphate <=> 3-Methyl-1-hydroxybutyl-ThPP + CO2 (R07601, EC 1.2.4.4). Catalysed by 2-oxoisovalerate dehydrogenase E1 component subunit alpha: bkdA1; 2-oxoisovalerate dehydrogenase E1 component subunit beta: bkdA2.
* Links 3-Methyl-1-hydroxybutyl-ThPP + Enzyme N6-(lipoyl)lysine and Thiamin diphosphate + [Dihydrolipoyllysine-residue (2-methylpropanoyl)transferase] S-(3-methylbutanoyl)dihydrolipoyllysine. 3-Methyl-1-hydroxybutyl-ThPP + Enzyme N6-(lipoyl)lysine <=> [Dihydrolipoyllysine-residue (2-methylpropanoyl)transferase] S-(3-methylbutanoyl)dihydrolipoyllysine + Thiamin diphosphate (R07602, EC 1.2.4.4). Catalysed by 2-oxoisovalerate dehydrogenase E1 component subunit alpha: bkdA1; 2-oxoisovalerate dehydrogenase E1 component subunit beta: bkdA2.
* Links Thiamin diphosphate + (S)-3-Methyl-2-oxopentanoic acid and 2-Methyl-1-hydroxybutyl-ThPP. (S)-3-Methyl-2-oxopentanoic acid + Thiamin diphosphate <=> 2-Methyl-1-hydroxybutyl-ThPP + CO2 (R07603, EC 1.2.4.4). Catalysed by 2-oxoisovalerate dehydrogenase E1 component subunit alpha: bkdA1; 2-oxoisovalerate dehydrogenase E1 component subunit beta: bkdA2.
* Links 2-Methyl-1-hydroxybutyl-ThPP + Enzyme N6-(lipoyl)lysine and Thiamin diphosphate + [Dihydrolipoyllysine-residue (2-methylpropanoyl)transferase] S-(2-methylbutanoyl)dihydrolipoyllysine. 2-Methyl-1-hydroxybutyl-ThPP + Enzyme N6-(lipoyl)lysine <=> [Dihydrolipoyllysine-residue (2-methylpropanoyl)transferase] S-(2-methylbutanoyl)dihydrolipoyllysine + Thiamin diphosphate (R07604, EC 1.2.4.4). Catalysed by 2-oxoisovalerate dehydrogenase E1 component subunit alpha: bkdA1; 2-oxoisovalerate dehydrogenase E1 component subunit beta: bkdA2.
* (R)-Lipoate => Lipoyl-AMP. ATP + (R)-Lipoate <=> Diphosphate + Lipoyl-AMP (R07770, EC 6.3.1.20). Catalysed by lipoate---protein ligase: lplA (DENG_00677), lplA (DENG_02684).
* Octanoic acid => [Lipoyl-carrier protein E2]-N6-octanoyl-L-lysine. ATP + Octanoic acid + Lipoyl-carrier protein E2 <=> [Lipoyl-carrier protein E2]-N6-octanoyl-L-lysine + AMP + Diphosphate (R12429, EC 6.3.1.20). Catalysed by lipoate---protein ligase: lplA.
* (R)-Lipoate => Lipoylprotein. ATP + (R)-Lipoate + Glycine cleavage system H <=> Lipoylprotein + AMP + Diphosphate (R12433, EC 6.3.1.20). Catalysed by lipoate---protein ligase: lplA.
* Dihydrolipoate => Dihydrolipoyl-AMP. ATP + Dihydrolipoate <=> Dihydrolipoyl-AMP + Diphosphate (R12434). Catalysed by lipoate---protein ligase: lplA.
* (R)-Lipoate => Enzyme N6-(lipoyl)lysine. ATP + (R)-Lipoate + Lipoyl-carrier protein E2 <=> Enzyme N6-(lipoyl)lysine + AMP + Diphosphate (R12449, EC 6.3.1.20). Catalysed by lipoate---protein ligase: lplA.

Other genes on the map
* gcvH (DENG_02470): GcvH family protein [K02437]

Name of this pathway: Lipoic acid metabolism - Enterococcus faecalis DENG1
KEGG pathway efn00785
Class: Metabolism > Metabolism of cofactors and vitamins

Modules complete in this genome
* Pyruvate oxidation, pyruvate => acetyl-CoA (M00307)
